KBase model GCF_000022725.1, a genome-scale metabolic model of Bartonella grahamii as4aup: subsystems with one or two reactions
The model file names no subsystems; reactions are grouped by the subsystem or pathway that their identifiers have in BiGG, VMH, KEGG or MetaCyc, so a group may be only a fragment of its pathway.

1. sn-glycerol 3-phosphate:ubiquinone-8 oxidoreductase, EC 1.1.5.3, 1.1.99.5
   Glycerol-3-phosphate + Ubiquinone-8 → Glycerone-phosphate + Ubiquinol-8  (cytosol)
   Genes: BGR_RS05390
2. anaerobic glycerol-3-phosphate dehydrogenase, EC 1.1.5.3, 1.1.99.5
   Glycerol-3-phosphate + 2-Demethylmenaquinone 8 → Glycerone-phosphate + 2-Demethylmenaquinol 8  (cytosol)
   Genes: BGR_RS05390
Subsystem: glycerol-3-phosphate to cytochrome bo oxidase electron transfer

1. D-arabinose-5-phosphate aldose-ketose-isomerase, EC 5.3.1.13
   D-Arabinose5-phosphate ⇌ D-Ribulose5-phosphate  (cytosol)
   Genes: BGR_RS00925
Subsystem: superpathway of (Kdo)2-lipid A biosynthesis

1. diphosphate phosphohydrolase, EC 3.6.1.1
   H2O + PPi → 2 Phosphate + H+  (cytosol)
   Genes: BGR_RS00890
Subsystem: (aminomethyl)phosphonate degradation

1. 1-hydroxy-2-naphthoate,NADH:oxygen oxidoreductase (2-hydroxylating, decarboxylating), EC 1.14.13.1, 1.14.13.135
   NADH + O2 + 2 H+ + 1-Hydroxy-2-naphthoate → H2O + NAD + CO2 + 1,2-Naphthalenediol  (cytosol)
   Genes: BGR_RS05825
Subsystem: Polycyclic aromatic hydrocarbon degradation

1. H2Ot5
   H2O [cytosol] → H2O [extracellular space]
Subsystem: Transport, Vacuolar

1. 1D-myo-Inositol 1-phosphate phosphohydrolase, EC 3.1.3.25
   H2O + Inositol 1-phosphate → Phosphate + L-Inositol  (cytosol)
   Genes: BGR_RS08935
2. 1D-myo-Inositol 4-phosphate phosphohydrolase, EC 3.1.3.25
   H2O + Inositol 4-phosphate → Phosphate + L-Inositol  (cytosol)
   Genes: BGR_RS08935
Subsystem: Inositol phosphate metabolism

1. dihydroorotic acid (menaquinone-8), EC 1.3.3.1
   S-Dihydroorotate + Menaquinone 8 → Orotate + Menaquinol 8  (cytosol)
   Genes: BGR_RS01910
Subsystem: Purine and Pyrimidine Biosynthesis

1. D-Fructose-1,6-bisphosphate 1-phosphohydrolase, EC 3.1.3.11
   H2O + D-fructose-1,6-bisphosphate → Phosphate + D-fructose-6-phosphate  (cytosol)
   Genes: BGR_RS05890
2. D-fructose-1,6-bisphosphate D-glyceraldehyde-3-phosphate-lyase (glycerone-phosphate-forming), EC 4.1.2.13
   D-fructose-1,6-bisphosphate ⇌ Glycerone-phosphate + Glyceraldehyde3-phosphate  (cytosol)
   Genes: BGR_RS08975
Subsystem: Methane metabolism

1. acyl-CoA:sn-glycerol-3-phosphate 1-O-acyltransferase, EC 2.3.1.15
   Glycerol-3-phosphate + strcoa → CoA + 1-octadecanoyl-sn-glycerol 3-phosphate  (cytosol)
   Genes: BGR_RS05335 and BGR_RS05465
Subsystem: superpathway of phospholipid biosynthesis I (bacteria)

1. Sedoheptulose 1,7-bisphosphate D-glyceraldehyde-3-phosphate-lyase, EC 4.1.2.-, 4.1.2.13
   Sedoheptulose 1,7-bisphosphate ⇌ Glycerone-phosphate + D-Erythrose4-phosphate  (cytosol)
   Genes: BGR_RS08975
2. D-Fructose 6-phosphate:D-glyceraldehyde-3-phosphate glycolaldehyde transferase, EC 2.2.1.1
   D-fructose-6-phosphate + Glyceraldehyde3-phosphate ⇌ D-Xylulose5-phosphate + D-Erythrose4-phosphate  (cytosol)
   Genes: BGR_RS08990
Subsystem: Carbon fixation in photosynthetic organisms

1. Undecaprenyl-diphospho-N-acetylmuramoyl-(N-acetylglucosamine)-, EC 6.3.1.2
   ATP + NH3 + Undecaprenyl-diphospho-N-acetylmuramoyl-(N-acetylglucosamine)-L-alanyl-D-glutamyl-L-lysyl-D-alanyl-D-alanine → ADP + Phosphate + H+ + Undecaprenyl-diphospho-N-acetylmuramoyl-(N-acetylglucosamine)-L-alanyl-D-glutaminyl-L-lysyl-D-alanyl-D-alanine  (cytosol)
   Genes: BGR_RS05975
Subsystem: Peptidoglycan Metabolism

1. UTP:alpha-D-glucose-1-phosphate uridylyltransferase, EC 2.7.7.9
   UTP + Glucose-1-phosphate ⇌ PPi + UDP-glucose  (cytosol)
   Genes: BGR_RS00920
Subsystem: Pentose and glucuronate interconversions

1. Superoxide:superoxide oxidoreductase, EC 1.15.1.1
   2 H+ + 2 O2- → O2 + H2O2  (cytosol)
   Genes: BGR_RS02385 or BGR_RS05135
Subsystem: superoxide radicals degradation

1. GTP 7,8-8,9-dihydrolase, EC 3.5.4.16
   H2O + GTP → Formate + H+ + 7,8-Dihydroneopterin 3'-triphosphate  (cytosol)
   Genes: BGR_RS05430
2. 1,4-dihydroxy-2-naphthoate octaprenyltransferase, EC 2.5.1.74
   1-4-Dihydroxy-2-naphthoate + Farnesylfarnesylgeraniol → CO2 + PPi + 2-Demethylmenaquinol 8  (cytosol)
Subsystem: superpathway of chorismate metabolism

1. 6-Amino-2-oxohexanoate cyclation
   2-Oxo-6-aminocaproate → H2O + H+ + delta1-Piperideine-2-carboxylate  (cytosol)
Subsystem: Lysine degradation

1. carbonate hydro-lyase (carbon-dioxide-forming), EC 4.2.1.1
   H+ + H2CO3 ⇌ H2O + CO2  (cytosol)
   Genes: BGR_RS09535
Subsystem: Nitrogen metabolism

1. fumarate reductase, EC 1.3.99.1
   Fumarate + Menaquinol 8 ⇌ Succinate + Menaquinone 8  (cytosol)
   Genes: BGR_RS09395 or (BGR_RS09400 and BGR_RS09405) or (BGR_RS09395 and BGR_RS09390)
2. fumarate reductase, EC 1.3.99.1
   Fumarate + 2-Demethylmenaquinol 8 ⇌ Succinate + 2-Demethylmenaquinone 8  (cytosol)
   Genes: BGR_RS09395 or (BGR_RS09400 and BGR_RS09405) or (BGR_RS09395 and BGR_RS09390)
Subsystem: Citric Acid Cycle

1. salicylate,NADH:oxygen oxidoreductase (1-hydroxylating, decarboxylating), EC 1.14.13.1
   NADH + O2 + 2 H+ + SALC → H2O + NAD + CO2 + Catechol  (cytosol)
   Genes: BGR_RS05825
Subsystem: Dioxin degradation

1. NADH dehydrogenase (ubiquinone-8 & 3.5 protons), EC 1.6.5.3
   NADH [cytosol] + 4.5 H+ [cytosol] + Ubiquinone-8 [cytosol] ⇌ NAD [cytosol] + 3.5 H+ [extracellular space] + Ubiquinol-8 [cytosol]
   Genes: BGR_RS05005 and BGR_RS04980 and BGR_RS04955 and BGR_RS04965 and BGR_RS05000 and BGR_RS04995 and BGR_RS04950 and BGR_RS04970 and BGR_RS04985 and BGR_RS05010 and BGR_RS04960 and BGR_RS04945 and BGR_RS04990 and BGR_RS04975
Subsystem: Oxidoreduction of electron transfer metabolites

1. F(1)-ATPase, EC 3.6.3.14, 7.1.2.2
   ADP [cytosol] + Phosphate [cytosol] + 4 H+ [extracellular space] ⇌ H2O [cytosol] + ATP [cytosol] + 3 H+ [cytosol]
   Genes: BGR_RS09125 and BGR_RS09115 and BGR_RS09130 and BGR_RS09120 and BGR_RS02125 and BGR_RS09135
Subsystem: ATP biosynthesis

1. alanine racemase, EC 5.1.1.1
   L-Alanine ⇌ D-Alanine  (cytosol)
   Genes: BGR_RS07525
2. D-AlanineD-Alanine ligase (ADP-forming), EC 6.3.2.4
   ATP + 2 D-Alanine → ADP + Phosphate + H+ + Ala-Ala  (cytosol)
Subsystem: D-Alanine metabolism

1. fumarate reductase complex (i.e. FRD, involved in anaerobic respiration, repressed in aerobic respiration), EC 1.3.5.1, 1.3.99.1
   Succinate + Ubiquinone-8 ⇌ Fumarate + Ubiquinol-8  (cytosol)
   Genes: BGR_RS09395 or (BGR_RS09400 and BGR_RS09405) or (BGR_RS09395 and BGR_RS09390)
Subsystem: aerobic respiration I (cytochrome c)

1. phosphate transport in/out via three Na+ symporter, EC 2.A.58.-.-
   Phosphate [extracellular space] + 3 Na+ [extracellular space] ⇌ Phosphate [cytosol] + 3 Na+ [cytosol]
   Genes: BGR_RS06850
2. calcium transport in/out via proton antiporter, EC 2.A.19.-.-
   Ca2+ [extracellular space] + H+ [cytosol] → Ca2+ [cytosol] + H+ [extracellular space]
Subsystem: Transport, extracellular

1. Succinate:(acceptor) oxidoreductase, EC 1.3.99.1
   Fumarate + FADH2 → FAD + Succinate + H+  (cytosol)
   Genes: BGR_RS09405 or BGR_RS09400 or (BGR_RS09395 and BGR_RS09390)
Subsystem: Carbon fixation pathways in prokaryotes

1. Glycerol:NAD+ oxidoreductase, EC 1.1.1.-, 1.1.1.1, 1.1.1.21
   NAD + Glycerol ⇌ NADH + H+ + D-Glyceraldehyde  (cytosol)
   Genes: BGR_RS05560
2. D-Glyceraldehyde:NAD+ oxidoreductase, EC 1.2.1.3
   H2O + NAD + D-Glyceraldehyde → NADH + 2 H+ + Glycerate  (cytosol)
   Genes: BGR_RS01890
Subsystem: Glycerolipid metabolism

1. 2-Oxoglutarate dehydrogenase complex, EC 1.2.1.M9, 1.2.4.2, 1.8.1.4
   NAD + CoA + 2-Oxoglutarate ⇌ NADH + CO2 + Succinyl-CoA  (cytosol)
   Genes: BGR_RS09785 or BGR_RS09775 or BGR_RS09780
Subsystem: superpathway of cytosolic glycolysis (plants), pyruvate dehydrogenase and TCA cycle

1. potassium transport out via proton antiport, EC 2.A.37.-.-
   H+ [extracellular space] + K+ [cytosol] ⇌ H+ [cytosol] + K+ [extracellular space]
   Genes: BGR_RS02665 or BGR_RS03210
Subsystem: Channel-type facilitator

1. adenylate kinase (Inorganic triphosphate)
   AMP + Triphosphate ⇌ ADP + PPi  (cytosol)
   Genes: BGR_RS06255
Subsystem: Nucleotide Metabolism

1. (S)-dihydroorotate:quinone oxidoreductase, EC 1.3.3.1, 1.3.5.2
   S-Dihydroorotate + Ubiquinone-8 → Orotate + Ubiquinol-8  (cytosol)
   Genes: BGR_RS01910
Subsystem: superpathway of histidine, purine, and pyrimidine biosynthesis

1. Potassium uptake, EC 1.A.1.-.-
   K+ [extracellular space] ⇌ K+ [cytosol]
   Genes: BGR_RS03580
Subsystem: Transport, Outer Membrane Porin

1. D-glucose-6-phosphate:NADP+ 1-oxidoreductase, EC 1.1.1.363, 1.1.1.49
   NADP + D-glucose-6-phosphate ⇌ NADPH + H+ + 6-phospho-D-glucono-1-5-lactone  (cytosol)
   Genes: BGR_RS02025
Subsystem: pentose phosphate pathway (oxidative branch) I

1. 4-oxalocrotonate tautomerase, EC 5.3.2.-, 5.3.2.6
   2-Hydroxymuconate → 4-Oxalocrotonate  (cytosol)
   Genes: BGR_RS07830
Subsystem: Benzoate degradation

1. 3-isopropylmalate dehydrogenase
   NAD + 2-Isopropylmalate → NADH + CO2 + 4MOP  (cytosol)
Subsystem: Valine, leucine, and isoleucine metabolism

1. diaminopimelate dehydrogenase
   NADPH + NH3 + 2 H+ + tetrahydrodipicolinate → NADP + meso-2,6-Diaminopimelate  (cytosol)
Subsystem: Threonine and Lysine Metabolism

1. L-homocysteine hydrogen-sulfide-lyase (deaminating; 2-oxobutanoate-forming), EC 4.4.1.2
   NH3 + H+ + 2-Oxobutyrate + H2S → H2O + Homocysteine  (cytosol)
Subsystem: Sulfur metabolism

1. L-Phenylalanine:2-oxoglutarate aminotransferase, EC 2.6.1.1, 2.6.1.5, 2.6.1.57
   L-Glutamate + Phenylpyruvate → 2-Oxoglutarate + L-Phenylalanine  (cytosol)
Subsystem: Phenylalanine metabolism

1. (S)-3-methyl-2-oxopentanoate:NAD+ 2-oxidoreductase (CoA-methylbutanoylating), EC 1.2.1.-, 1.2.1.25
   NAD + CoA + 3MOP → NADH + CO2 + 2-Methylbutyryl-CoA  (cytosol)
Subsystem: L-isoleucine degradation I

1. trans-hexaprenyltranstransferase, EC 2.5.1.-, 2.5.1.30
   Isopentenyldiphosphate + all-trans-Hexaprenyl diphosphate → PPi + H+ + all-trans-Heptaprenyl diphosphate  (cytosol)
Subsystem: Teichoic acid biosynthesis

1. heptosyltransferase I (LPS core synthesis), EC 2.4.-.-
   3 H+ + kdo2-lipid a + ADP-L-glycero-D-manno-heptose → ADP + heptosyl-kdo2-lipidA  (cytosol)
2. heptosyltransferase II (LPS core synthesis), EC 2.-.-.-
   ADP-L-glycero-D-manno-heptose + heptosyl-kdo2-lipidA → ADP + heptosyl-heptosyl-kdo2-lipidA  (cytosol)
Subsystem: Lipid A-core biosynthesis (E. coli K-12)

1. Fatty acid biosynthesis (n-C18:0)
   16 NADPH + 15 H+ + Acetoacetyl-ACP + 7 Malonyl-acyl-carrierprotein- → 8 H2O + 16 NADP + 7 CO2 + 7 ACP + Octadecanoyl-ACP  (cytosol)
Subsystem: Fatty acid synthesis

1. 4-methyl-2-oxopentanoate:NAD+ oxidoreductase (CoA-mehtylpropanoylating), EC 1.2.1.25
   NAD + CoA + 4MOP → NADH + CO2 + Isovaleryl-CoA  (cytosol)
Subsystem: L-leucine degradation I

1. L-Aspartate-4-semialdehyde hydro-lyase (adding pyruvate and cyclizing), EC 4.2.1.52
   Pyruvate + L-Aspartate4-semialdehyde → 2 H2O + H+ + Dihydrodipicolinate  (cytosol)
Subsystem: L-lysine biosynthesis I

1. D-Fructose 1-phosphate D-glyceraldehyde-3-phosphate-lyase, EC 4.1.2.13
   Glycerone-phosphate + D-Glyceraldehyde → D-fructose-1-phosphate  (cytosol)
Subsystem: Fructose and mannose metabolism

1. acyl-coenzyme A ligase, EC 6.2.1.3
   ATP + CoA + Myristic acid → PPi + AMP + H+ + Myristoyl-CoA  (cytosol)
Subsystem: long-chain fatty acid activation

1. b-ketoacyl synthetase (n-C14:0)
   12 NADPH + Acetyl-CoA + 17 H+ + 6 Malonyl-CoA → 5 H2O + 12 NADP + 7 CoA + 6 CO2 + Myristic acid  (cytosol)
Subsystem: Lipids